One subsystem of Parageobacillus_toebii_MAG_03_testmultiplegenomes (TheMEMOLab/SalmonMicrobialGenomeAtlas_SMGA), a genome-scale metabolic model of Parageobacillus toebii: 18 reactions and 13 genes.
The model file names no subsystems; reactions are grouped by the subsystem or pathway that their identifiers have in BiGG, VMH, KEGG or MetaCyc, so a group may be only a fragment of its pathway.

reaction | equation | compartment | EC | gene rule | PMID
butanoyl CoA acetyl CoA C butanoyltransferase | Acetyl-CoA + Butanoyl-CoA ⇌ CoA + 3-Oxohexanoyl-CoA | cytosol | 2.3.1.16, 2.3.1.9 | (Parageobacillus_toebii_MAG_03__testmultiplegenomes.RAST.CDS.3043 or Parageobacillus_toebii_MAG_03__testmultiplegenomes.RAST.CDS.1219) or (Parageobacillus_toebii_MAG_03__testmultiplegenomes.RAST.CDS.1828 or Parageobacillus_toebii_MAG_03__testmultiplegenomes.RAST.CDS.3043 or Parageobacillus_toebii_MAG_03__testmultiplegenomes.RAST.CDS.1219) or Parageobacillus_toebii_MAG_03__testmultiplegenomes.RAST.CDS.2595 | -
S hydroxyhexanoyl CoA NAD plus oxidoreductase | NAD+ + (S)-3-Hydroxyhexanoyl-CoA ⇌ H+ + NADH + 3-Oxohexanoyl-CoA | cytosol | 1.1.1.211, 1.1.1.35 | (Parageobacillus_toebii_MAG_03__testmultiplegenomes.RAST.CDS.1301 or Parageobacillus_toebii_MAG_03__testmultiplegenomes.RAST.CDS.1224 or Parageobacillus_toebii_MAG_03__testmultiplegenomes.RAST.CDS.3042) or Parageobacillus_toebii_MAG_03__testmultiplegenomes.RAST.CDS.2594 | -
Octanoyl CoA acetyl CoA C acyltransferase | Acetyl-CoA + Octanoyl-CoA (n-C8:0CoA) ⇌ CoA + 3-Oxodecanoyl-CoA | cytosol | 2.3.1.16 | (Parageobacillus_toebii_MAG_03__testmultiplegenomes.RAST.CDS.1219 or Parageobacillus_toebii_MAG_03__testmultiplegenomes.RAST.CDS.3043) or (Parageobacillus_toebii_MAG_03__testmultiplegenomes.RAST.CDS.3043 or Parageobacillus_toebii_MAG_03__testmultiplegenomes.RAST.CDS.1219) or Parageobacillus_toebii_MAG_03__testmultiplegenomes.RAST.CDS.2595 | -
S hydroxydecanoyl CoA NAD plus oxidoreductase | NAD+ + (S)-3-Hydroxydecanoyl-CoA ⇌ H+ + NADH + 3-Oxodecanoyl-CoA | cytosol | 1.1.1.211, 1.1.1.35 | Parageobacillus_toebii_MAG_03__testmultiplegenomes.RAST.CDS.2594 | -
myristoyl CoA acetylCoA C myristoyltransferase | Acetyl-CoA + Tetradecanoyl-CoA (n-C14:0CoA) ⇌ CoA + 3-Oxohexadecanoyl-CoA | cytosol | 2.3.1.155, 2.3.1.16 | (Parageobacillus_toebii_MAG_03__testmultiplegenomes.RAST.CDS.1219 or Parageobacillus_toebii_MAG_03__testmultiplegenomes.RAST.CDS.3043) or Parageobacillus_toebii_MAG_03__testmultiplegenomes.RAST.CDS.2595 | -
S 3 Hydroxyhexadecanoyl CoA NAD plus oxidoreductase | NAD+ + (S)-3-Hydroxyhexadecanoyl-CoA ⇌ H+ + NADH + 3-Oxohexadecanoyl-CoA | cytosol | 1.1.1.211, 1.1.1.35 | Parageobacillus_toebii_MAG_03__testmultiplegenomes.RAST.CDS.2594 | -
S 3 Hydroxydodecanoyl CoA hydro lyase | (S)-3-Hydroxydodecanoyl-CoA ⇌ H2O + Trans-Dodec-2-enoyl-CoA | cytosol | 4.2.1.17, 4.2.1.74 | Parageobacillus_toebii_MAG_03__testmultiplegenomes.RAST.CDS.3017 or Parageobacillus_toebii_MAG_03__testmultiplegenomes.RAST.CDS.1140 or Parageobacillus_toebii_MAG_03__testmultiplegenomes.RAST.CDS.1957 or Parageobacillus_toebii_MAG_03__testmultiplegenomes.RAST.CDS.3018 or Parageobacillus_toebii_MAG_03__testmultiplegenomes.RAST.CDS.1715 | -
S 3 Hydroxyhexadecanoyl CoA hydro lyase | (S)-3-Hydroxyhexadecanoyl-CoA ⇌ H2O + Trans-Hexadec-2-enoyl-CoA | cytosol | 4.2.1.17, 4.2.1.74 | Parageobacillus_toebii_MAG_03__testmultiplegenomes.RAST.CDS.1715 or Parageobacillus_toebii_MAG_03__testmultiplegenomes.RAST.CDS.3018 or Parageobacillus_toebii_MAG_03__testmultiplegenomes.RAST.CDS.1957 or Parageobacillus_toebii_MAG_03__testmultiplegenomes.RAST.CDS.1140 or Parageobacillus_toebii_MAG_03__testmultiplegenomes.RAST.CDS.3017 | -
S 3 Hydroxytetradecanoyl CoA hydro lyase | (S)-3-Hydroxytetradecanoyl-CoA ⇌ H2O + Trans-Tetradec-2-enoyl-CoA | cytosol | 4.2.1.17, 4.2.1.74 | Parageobacillus_toebii_MAG_03__testmultiplegenomes.RAST.CDS.3018 or Parageobacillus_toebii_MAG_03__testmultiplegenomes.RAST.CDS.1715 or Parageobacillus_toebii_MAG_03__testmultiplegenomes.RAST.CDS.3017 or Parageobacillus_toebii_MAG_03__testmultiplegenomes.RAST.CDS.1140 or Parageobacillus_toebii_MAG_03__testmultiplegenomes.RAST.CDS.1957 | -
S 3 hydroxydodecanoyl CoA NAD plus oxidoreductase | NAD+ + (S)-3-Hydroxydodecanoyl-CoA ⇌ H+ + NADH + 3-Oxododecanoyl-CoA | cytosol | 1.1.1.211, 1.1.1.35 | Parageobacillus_toebii_MAG_03__testmultiplegenomes.RAST.CDS.2594 | -
Decanoyl CoA acetyl CoA C acyltransferase | Acetyl-CoA + Decanoyl-CoA (n-C10:0CoA) ⇌ CoA + 3-Oxododecanoyl-CoA | cytosol | 2.3.1.16 | (Parageobacillus_toebii_MAG_03__testmultiplegenomes.RAST.CDS.3043 or Parageobacillus_toebii_MAG_03__testmultiplegenomes.RAST.CDS.1219) or (Parageobacillus_toebii_MAG_03__testmultiplegenomes.RAST.CDS.3043 or Parageobacillus_toebii_MAG_03__testmultiplegenomes.RAST.CDS.1219) or Parageobacillus_toebii_MAG_03__testmultiplegenomes.RAST.CDS.2595 | -
S Hydroxydecanoyl CoA hydro lyase | (S)-3-Hydroxydecanoyl-CoA ⇌ H2O + Trans-Dec-2-enoyl-CoA | cytosol | 4.2.1.17, 4.2.1.74 | Parageobacillus_toebii_MAG_03__testmultiplegenomes.RAST.CDS.3017 or Parageobacillus_toebii_MAG_03__testmultiplegenomes.RAST.CDS.1140 or Parageobacillus_toebii_MAG_03__testmultiplegenomes.RAST.CDS.1957 or Parageobacillus_toebii_MAG_03__testmultiplegenomes.RAST.CDS.3018 or Parageobacillus_toebii_MAG_03__testmultiplegenomes.RAST.CDS.1715 | -
S hydroxyoctanoyl CoA NAD plus oxidoreductase | NAD+ + (S)-3-Hydroxyoctanoyl-CoA ⇌ H+ + NADH + 3-Oxooctanoyl-CoA | cytosol | 1.1.1.211, 1.1.1.35 | Parageobacillus_toebii_MAG_03__testmultiplegenomes.RAST.CDS.2594 | -
Hexanoyl CoA acetyl CoA C acyltransferase | Acetyl-CoA + Hexanoyl-CoA (n-C6:0CoA) ⇌ CoA + 3-Oxooctanoyl-CoA | cytosol | 2.3.1.16 | (Parageobacillus_toebii_MAG_03__testmultiplegenomes.RAST.CDS.1219 or Parageobacillus_toebii_MAG_03__testmultiplegenomes.RAST.CDS.3043) or Parageobacillus_toebii_MAG_03__testmultiplegenomes.RAST.CDS.2595 | -
S Hydroxyoctanoyl CoA hydro lyase | (S)-3-Hydroxyoctanoyl-CoA ⇌ H2O + Trans-Oct-2-enoyl-CoA | cytosol | 4.2.1.17, 4.2.1.74 | Parageobacillus_toebii_MAG_03__testmultiplegenomes.RAST.CDS.1140 or Parageobacillus_toebii_MAG_03__testmultiplegenomes.RAST.CDS.3017 or Parageobacillus_toebii_MAG_03__testmultiplegenomes.RAST.CDS.1957 or Parageobacillus_toebii_MAG_03__testmultiplegenomes.RAST.CDS.1715 or Parageobacillus_toebii_MAG_03__testmultiplegenomes.RAST.CDS.3018 | -
S Hydroxyhexanoyl CoA hydro lyase | (S)-3-Hydroxyhexanoyl-CoA ⇌ H2O + Trans-Hex-2-enoyl-CoA | cytosol | 4.2.1.-, 4.2.1.17, 4.2.1.74 | Parageobacillus_toebii_MAG_03__testmultiplegenomes.RAST.CDS.1715 or Parageobacillus_toebii_MAG_03__testmultiplegenomes.RAST.CDS.3018 or Parageobacillus_toebii_MAG_03__testmultiplegenomes.RAST.CDS.1140 or Parageobacillus_toebii_MAG_03__testmultiplegenomes.RAST.CDS.3017 or Parageobacillus_toebii_MAG_03__testmultiplegenomes.RAST.CDS.1957 | -
Lauroyl CoA acetyl CoA C acyltransferase | Acetyl-CoA + Dodecanoyl-CoA (n-C12:0CoA) ⇌ CoA + 3-Oxotetradecanoyl-CoA | cytosol | 2.3.1.16 | (Parageobacillus_toebii_MAG_03__testmultiplegenomes.RAST.CDS.3043 or Parageobacillus_toebii_MAG_03__testmultiplegenomes.RAST.CDS.1219) or (Parageobacillus_toebii_MAG_03__testmultiplegenomes.RAST.CDS.3043 or Parageobacillus_toebii_MAG_03__testmultiplegenomes.RAST.CDS.1219) | -
S 3 Hydroxytetradecanoyl CoA NAD plus oxidoreductase | NAD+ + (S)-3-Hydroxytetradecanoyl-CoA ⇌ H+ + NADH + 3-Oxotetradecanoyl-CoA | cytosol | 1.1.1.211, 1.1.1.35 | Parageobacillus_toebii_MAG_03__testmultiplegenomes.RAST.CDS.2594 | -

Subsystem: Fatty acid elongation